One subsystem of Path2Models BMID000000140569, a genome-scale metabolic model of Synechococcus sp. (strain CC9605): 37 reactions and 42 genes.
The model assigns no subsystems; reactions are grouped by the KEGG pathway of their KEGG reaction, so a group may be only a fragment of its pathway. Arrows are two-way because the pipeline did not curate directions.

1. D-fructose-1,6-bisphosphate D-glyceraldehyde-3-phosphate-lyase (glycerone-phosphate-forming), EC 4.1.2.13
   D-fructofuranose 1,6-bisphosphate(4-) ⇌ D-glyceraldehyde 3-phosphate + glycerone phosphate  (intracellular)
   Genes: Syncc9605_1857 or MetaCyc_GJ7R_1900_MONOMER
   KEGG R01068, R01070

2. D-glyceraldehyde-3-phosphate:NAD+ oxidoreductase (phosphorylating), EC 1.2.1.12, 1.2.1.13, 1.2.1.59
   H(+) + NADH(2-) + 3-phosphonato-D-glyceroyl phosphate(4-) ⇌ D-glyceraldehyde 3-phosphate + NAD(+) + phosphate  (intracellular)
   Genes: Syncc9605_1846 or Syncc9605_0030 or MetaCyc_GJ7R_1889_MONOMER
   KEGG R01061

3. D-glyceraldehyde-3-phosphate aldose-ketose-isomerase, EC 5.3.1.1
   glycerone phosphate ⇌ D-glyceraldehyde 3-phosphate  (intracellular)
   Genes: Syncc9605_1825 or MetaCyc_GJ7R_1868_MONOMER
   KEGG R01015

4. D-glyceraldehyde-3-phosphate:NADP+ oxidoreductase (phosphorylating), EC 1.2.1.13, 1.2.1.59
   H(+) + 3-phosphonato-D-glyceroyl phosphate(4-) + NADPH ⇌ NADP(+) + D-glyceraldehyde 3-phosphate + phosphate  (intracellular)
   Genes: Syncc9605_0030 or Syncc9605_1846 or MetaCyc_GJ7R_30_MONOMER
   KEGG R01063

5. Acetaldehyde:NADP+ oxidoreductase, EC 1.2.1.3, 1.2.1.4, 1.2.1.5
   H2O + NADP(+) + acetaldehyde ⇌ 2 H(+) + acetate + NADPH  (intracellular)
   Genes: Syncc9605_0497
   KEGG R00711

6. Acetaldehyde:NAD+ oxidoreductase, EC 1.17.1.4, 1.2.1.18, 1.2.1.19, 1.2.1.21, 1.2.1.22, 1.2.1.24, 1.2.1.28, 1.2.1.3, 1.2.1.31, 1.2.1.32, 1.2.1.36, 1.2.1.39, 1.2.1.41, 1.2.1.46, 1.2.1.47, 1.2.1.48, 1.2.1.5, 1.2.1.69, 1.2.1.8, 1.5.1.12
   H2O + acetaldehyde + NAD(+) ⇌ 2 H(+) + NADH(2-) + acetate  (intracellular)
   Genes: Syncc9605_0497 or MetaCyc_GJ7R_519_MONOMER
   KEGG R00710

7. Acetate:CoA ligase (AMP-forming), EC 6.2.1.1
   diphosphate(3-) + AMP + acetyl-CoA(4-) ⇌ CoA + acetate + ATP  (intracellular)
   Genes: Syncc9605_1139 or MetaCyc_GJ7R_1174_MONOMER
   KEGG R00235

8. Acetate:CoA ligase (ADP-forming), EC 6.2.1.13
   CoA + acetate + ATP ⇌ acetyl-CoA(4-) + ADP + phosphate  (intracellular)
   Genes: Syncc9605_1139
   KEGG R00229

9. acetyl-CoA:enzyme N6-(dihydrolipoyl)lysine S-acetyltransferase, EC 2.3.1.12
   dihydrolipoylprotein + acetyl-CoA(4-) ⇌ CoA + [Dihydrolipoyllysine-residue acetyltransferase] S-acetyldihydrolipoyllysine  (intracellular)
   Genes: Syncc9605_2009 or Syncc9605_0869 or Syncc9605_0880 or Syncc9605_1190
   KEGG R02569

10. R03270, EC 1.2.4.1
   H(+) + [Dihydrolipoyllysine-residue acetyltransferase] S-acetyldihydrolipoyllysine + Thiamine diphosphate ⇌ 2-Hydroxyethyl-ThPP + Enzyme N6-(lipoyl)lysine  (intracellular)
   Genes: Syncc9605_0880 or Syncc9605_1190 or Syncc9605_0869 or Syncc9605_2009
   KEGG R03270

11. pyruvate:thiamin diphosphate acetaldehydetransferase (decarboxylating), EC 1.2.4.1, 2.2.1.6, 4.1.1.1
   H(+) + H(+) + pyruvate + Thiamine diphosphate ⇌ CO(2) + 2-Hydroxyethyl-ThPP  (intracellular)
   Genes: Syncc9605_0880 or Syncc9605_1190 or Syncc9605_0520 or Syncc9605_0717 or Syncc9605_1989 or Syncc9605_0869 or Syncc9605_2009 or MetaCyc_GJ7R_1226_MONOMER or MetaCyc_GJ7R_913_MONOMER
   KEGG R00014

12. pyruvate:ferredoxin 2-oxidoreductase (CoA-acetylating), EC 1.2.7.-, 1.2.7.1
   H(+) + CO(2) + reduced ferredoxin + acetyl-CoA(4-) ⇌ CoA + oxidized ferredoxin + pyruvate  (intracellular)
   Genes: Syncc9605_0869 or Syncc9605_0880 or Syncc9605_1190 or Syncc9605_2009
   KEGG R01196

13. ATP:pyruvate 2-O-phosphotransferase, EC 2.7.1.40
   pyruvate + ATP ⇌ H(+) + ADP + phosphoenolpyruvate  (intracellular)
   Genes: Syncc9605_1436 or Syncc9605_2512 or MetaCyc_GJ7R_1476_MONOMER
   KEGG R00200

14. 2-phospho-D-glycerate hydro-lyase (phosphoenolpyruvate-forming), EC 4.2.1.11
   H2O + phosphoenolpyruvate ⇌ 2-phospho-D-glycerate  (intracellular)
   Genes: Syncc9605_2476 or MetaCyc_GJ7R_2535_MONOMER
   KEGG R00658

15. 2-Phospho-D-glycerate 2,3-phosphomutase, EC 5.4.2.1, 5.4.2.4
   3-phospho-D-glycerate ⇌ 2-phospho-D-glycerate  (intracellular)
   Genes: Syncc9605_0701 or Syncc9605_2164 or MetaCyc_GJ7R_2214_MONOMER
   KEGG R01518

16. ATP:oxaloacetate carboxy-lyase (transphosphorylating;phosphoenolpyruvate-forming), EC 4.1.1.49
   CO(2) + ADP + phosphoenolpyruvate ⇌ ATP + oxaloacetate  (intracellular)
   Genes: Syncc9605_0396
   KEGG R00341

17. GTP:oxaloacetate carboxy-lyase (adding GTP;phosphoenolpyruvate-forming), EC 4.1.1.32
   H(+) + oxaloacetate + GTP ⇌ CO(2) + GDP(2-) + phosphoenolpyruvate  (intracellular)
   Genes: Syncc9605_0396
   KEGG R00431

18. ITP:oxaloacetate carboxy-lyase (adding ITP; phosphoenolpyruvate-forming), EC 4.1.1.32, 4.1.1.49
   H(+) + CO(2) + phosphoenolpyruvate + IDP ⇌ ITP(3-) + oxaloacetate  (intracellular)
   Genes: Syncc9605_0396
   KEGG R00726

19. (S)-Lactate:NAD+ oxidoreductase, EC 1.1.1.27
   H(+) + NADH(2-) + pyruvate ⇌ (S)-lactate + NAD(+)  (intracellular)
   KEGG R00703

20. enzyme N6-(dihydrolipoyl)lysine:NAD+ oxidoreductase, EC 1.8.1.4
   H(+) + NADH(2-) + Enzyme N6-(lipoyl)lysine ⇌ dihydrolipoylprotein + NAD(+)  (intracellular)
   Genes: Syncc9605_0869 or Syncc9605_0880 or Syncc9605_1190 or Syncc9605_2009
   KEGG R07618

21. ethanol:NAD+ oxidoreductase, EC 1.1.1.1, 1.1.1.6, 1.1.1.71, 1.1.1.78
   H(+) + NADH(2-) + acetaldehyde ⇌ ethanol + NAD(+)  (intracellular)
   KEGG R00754

22. D-Fructose-1,6-bisphosphate 1-phosphohydrolase, EC 3.1.3.11
   H2O + D-fructofuranose 1,6-bisphosphate(4-) ⇌ beta-D-fructofuranose 6-phosphate(2-) + phosphate  (intracellular)
   Genes: Syncc9605_1253 or MetaCyc_GJ7R_1289_MONOMER
   KEGG R00762, R04780

23. alpha-D-Glucose 6-phosphate ketol-isomerase, EC 5.3.1.9
   beta-D-fructofuranose 6-phosphate(2-) ⇌ alpha-D-glucose 6-phosphate(2-)  (intracellular)
   Genes: Syncc9605_1381 or MetaCyc_GJ7R_1420_MONOMER
   KEGG R02740

24. alpha-D-Glucose 1-phosphate 1,6-phosphomutase, EC 5.4.2.10, 5.4.2.2, 5.4.2.5, 5.4.2.6, 5.4.2.8
   alpha-D-glucose 6-phosphate(2-) ⇌ alpha-D-glucose 1-phosphate(2-)  (intracellular)
   Genes: Syncc9605_2297 or MetaCyc_GJ7R_232_MONOMER or MetaCyc_GJ7R_2349_MONOMER
   KEGG R00959

25. alpha-D-Glucose 6-phosphate ketol-isomerase, EC 5.1.3.15, 5.3.1.9
   alpha-D-glucose 6-phosphate(2-) ⇌ beta-D-glucose 6-phosphate(2-)  (intracellular)
   Genes: Syncc9605_1381
   KEGG R02739

26. D-glucose-6-phosphate aldose-ketose-isomerase, EC 5.3.1.9
   beta-D-fructofuranose 6-phosphate(2-) ⇌ beta-D-glucose 6-phosphate(2-)  (intracellular)
   Genes: Syncc9605_1381 or MetaCyc_GJ7R_1420_MONOMER
   KEGG R00771, R03321

27. ATP:beta-D-glucose 6-phosphotransferase, EC 2.7.1.1, 2.7.1.2
   H(+) + beta-D-glucose 6-phosphate(2-) + ADP ⇌ beta-D-glucose + ATP  (intracellular)
   Genes: Syncc9605_1025 or Syncc9605_1032 or MetaCyc_GJ7R_1067_MONOMER
   KEGG R01600

28. Polyphosphate:D-glucose 6-phosphotransferase, EC 2.7.1.63
   beta-D-glucose + an oligophosphate ⇌ an oligophosphate + beta-D-glucose 6-phosphate(2-)  (intracellular)
   Genes: Syncc9605_1025 or Syncc9605_1032
   KEGG R02187

29. Polyphosphate:D-glucose 6-phosphotransferase, EC 2.7.1.63
   an oligophosphate + alpha-D-glucose ⇌ an oligophosphate + alpha-D-glucose 6-phosphate(2-)  (intracellular)
   Genes: Syncc9605_1025 or Syncc9605_1032
   KEGG R02189

30. ATP:alpha-D-glucose 6-phosphotransferase, EC 2.7.1.1, 2.7.1.2
   H(+) + alpha-D-glucose 6-phosphate(2-) + ADP ⇌ ATP + alpha-D-glucose  (intracellular)
   Genes: Syncc9605_1025 or Syncc9605_1032
   KEGG R01786

31. alpha-D-Glucose 6-phosphate phosphohydrolase, EC 3.1.3.9
   H2O + alpha-D-glucose 6-phosphate(2-) ⇌ phosphate + alpha-D-glucose  (intracellular)
   Genes: Syncc9605_1025 or Syncc9605_1032
   KEGG R01788

32. ADP:D-glucose 6-phosphotransferase, EC 2.7.1.147
   H(+) + AMP + alpha-D-glucose 6-phosphate(2-) ⇌ ADP + alpha-D-glucose  (intracellular)
   Genes: Syncc9605_1025 or Syncc9605_1032
   KEGG R09085

33. D-glucose 1-epimerase, EC 5.1.3.3
   beta-D-glucose ⇌ alpha-D-glucose  (intracellular)
   KEGG R01602

34. ADP:D-glucose 6-phosphotransferase, EC 2.7.1.147
   H(+) + AMP + beta-D-glucose 6-phosphate(2-) ⇌ beta-D-glucose + ADP  (intracellular)
   Genes: Syncc9605_1025 or Syncc9605_1032
   KEGG R09086

35. ATP:D-fructose-6-phosphate 1-phosphotransferase, EC 2.7.1.11
   H(+) + D-fructofuranose 1,6-bisphosphate(4-) + ADP ⇌ ATP + beta-D-fructofuranose 6-phosphate(2-)  (intracellular)
   Genes: Syncc9605_1253
   KEGG R00756, R04779

36. ADP:D-fructose-6-phosphate 1-phosphotransferase, EC 2.7.1.146
   H(+) + AMP + D-fructofuranose 1,6-bisphosphate(4-) ⇌ ADP + beta-D-fructofuranose 6-phosphate(2-)  (intracellular)
   Genes: Syncc9605_1253
   KEGG R05805, R09084

37. ATP:3-phospho-D-glycerate 1-phosphotransferase, EC 2.7.2.3
   3-phosphonato-D-glyceroyl phosphate(4-) + ADP ⇌ 3-phospho-D-glycerate + ATP  (intracellular)
   Genes: Syncc9605_2459 or MetaCyc_GJ7R_2518_MONOMER
   KEGG R01512

Genes: Syncc9605_1857, MetaCyc_GJ7R_1900_MONOMER, Syncc9605_0497, MetaCyc_GJ7R_519_MONOMER, Syncc9605_0880, Syncc9605_1190, Syncc9605_0520, Syncc9605_0717, Syncc9605_1989, Syncc9605_0869, Syncc9605_2009, MetaCyc_GJ7R_1226_MONOMER, MetaCyc_GJ7R_913_MONOMER, Syncc9605_1436, Syncc9605_2512, MetaCyc_GJ7R_1476_MONOMER, Syncc9605_2476, MetaCyc_GJ7R_2535_MONOMER, Syncc9605_0701, Syncc9605_2164, MetaCyc_GJ7R_2214_MONOMER, Syncc9605_1846, Syncc9605_0030, MetaCyc_GJ7R_1889_MONOMER, Syncc9605_1825, MetaCyc_GJ7R_1868_MONOMER, Syncc9605_1253, MetaCyc_GJ7R_1289_MONOMER, Syncc9605_1381, MetaCyc_GJ7R_1420_MONOMER, Syncc9605_2297, MetaCyc_GJ7R_232_MONOMER, MetaCyc_GJ7R_2349_MONOMER, Syncc9605_1025, Syncc9605_1032, MetaCyc_GJ7R_1067_MONOMER, Syncc9605_2459, MetaCyc_GJ7R_2518_MONOMER, MetaCyc_GJ7R_30_MONOMER, Syncc9605_1139, MetaCyc_GJ7R_1174_MONOMER, Syncc9605_0396

Subsystem: Glycolysis / Gluconeogenesis